One subsystem of Lactobacillus amylovorus GRL 1112 (Tjmoutinho/Lactobacillus), a genome-scale metabolic model of Lactobacillus amylovorus GRL 1112: 12 reactions and 10 genes.
The model file names no subsystems; reactions are grouped by the subsystem or pathway that their identifiers have in BiGG, VMH, KEGG or MetaCyc, so a group may be only a fragment of its pathway.

- CDPparatose ⇌ CDPtyvelose in the cytosol. CDP-3,6-dideoxy-D-glucose 2-epimerase (EC 5.1.3.10), encoded by 695560_._3_._peg_._638.
- H2O + N-Acetyl-D-glucosamine 6-phosphate ⇌ Acetate + D-Glucosamine phosphate in the cytosol. N-Acetyl-D-glucosamine-6-phosphate amidohydrolase (EC 3.5.1.25), encoded by 695560_._3_._peg_._157.
- H2O + D-Glucosamine phosphate → NH3 + D-fructose-6-phosphate in the cytosol. D-glucosamine-6-phosphate aminohydrolase (ketol isomerizing) (EC 3.5.99.6), encoded by 695560_._3_._peg_._2084.
- D-Glucosamine1-phosphate ⇌ D-Glucosamine phosphate in the cytosol. D-Glucosamine 1-phosphate 1,6-phosphomutase (EC 5.4.2.10), encoded by 695560_._3_._peg_._738.
- NADP + UDP-MurNAc ⇌ NADPH + H+ + UDP-N-acetylglucosamine enolpyruvate in the cytosol. UDP-N-acetylmuramate:NADP+ oxidoreductase (EC 1.1.1.158, 1.3.1.98), encoded by 695560_._3_._peg_._731.
- UDP-N-acetylglucosamine + Phosphoenolpyruvate ⇌ Phosphate + UDP-N-acetylglucosamine enolpyruvate in the cytosol. Phosphoenolpyruvate:UDP-N-acetyl-D-glucosamine 1-carboxyvinyl-transferase (EC 2.5.1.7), encoded by 695560_._3_._peg_._258.
- Acetyl-CoA + D-Glucosamine1-phosphate → CoA + H+ + N-Acetyl-D-glucosamine1-phosphate in the cytosol. Acetyl-CoA:D-glucosamine-1-phosphate N-acetyltransferase (EC 2.3.1.157), encoded by 695560_._3_._peg_._245 and 695560_._3_._peg_._245.
- UTP + N-Acetyl-D-glucosamine1-phosphate ⇌ PPi + UDP-N-acetylglucosamine in the cytosol. UTP:N-acetyl-alpha-D-glucosamine-1-phosphate uridylyltransferase (EC 2.7.7.23), encoded by (695560_._3_._peg_._245 and 695560_._3_._peg_._245) or 695560_._3_._peg_._699.
- H2O + UDP-N-acetylglucosamine → UDP + N-Acetyl-D-mannosamine in the cytosol. UDP-N-acetyl-D-glucosamine 2-epimerase (EC 3.2.1.183, 5.1.3.14), encoded by 695560_._3_._peg_._638.
- UDP-N-acetylglucosamine ⇌ UDP-N-acetyl-D-galactosamine in the cytosol. UDP-N-acetyl-D-glucosamine 4-epimerase (EC 5.1.3.2, 5.1.3.7), encoded by 695560_._3_._peg_._1651.
- UDP-N-acetylglucosamine ⇌ UDP-N-acetyl-D-mannosamine in the cytosol. UDP-N-acetyl-D-glucosamine 2-epimerase (EC 5.1.3.14), encoded by 695560_._3_._peg_._638.
- ATP + D-Galacturonate ⇌ ADP + H+ + D-Galacturonate 1-phosphate in the cytosol. ATP:D-galacturonate 1-phosphotransferase (EC 2.7.1.44), encoded by 695560_._3_._peg_._604.

Subsystem: Amino sugar and nucleotide sugar metabolism